Pathway: Biosynthesis of cofactors - Chlamydia trachomatis E/Bour
KEGG pathway ctrb01240
Organism: Chlamydia trachomatis E/Bour (Prokaryotes > Bacteria > Chlamydiota > Chlamydia)
Genes are placed on KEGG's reference pathway by orthology. The organism may not use every step.
Class: Pathway map

[Heme biosynthesis, plants and bacteria, glutamate => heme (module M00121, complete in this genome)]
1. L-Glutamate => L-Glutamyl-tRNA(Glu). tRNA(Glu) + L-Glutamate + ATP <=> L-Glutamyl-tRNA(Glu) + Diphosphate + AMP (R05578, EC 6.1.1.17). Catalysed by glutamyl-tRNA synthetase: BOUR_00475.
2. L-Glutamyl-tRNA(Glu) => (S)-4-Amino-5-oxopentanoate. L-Glutamyl-tRNA(Glu) + NADPH + H+ <=> (S)-4-Amino-5-oxopentanoate + tRNA(Glu) + NADP+ (R04109, EC 1.2.1.70). Catalysed by glutamyl-tRNA reductase: BOUR_00706.
3. (S)-4-Amino-5-oxopentanoate => 5-Aminolevulinate. 5-Aminolevulinate <=> (S)-4-Amino-5-oxopentanoate (R02272, EC 5.4.3.8). Catalysed by glutamate-1-semialdehyde 2,1-aminomutase: BOUR_00220.
4. 5-Aminolevulinate => Porphobilinogen. 2 5-Aminolevulinate <=> Porphobilinogen + 2 H2O (R00036, EC 4.2.1.24). Catalysed by porphobilinogen synthase: BOUR_00674.
5. Porphobilinogen => Hydroxymethylbilane. 4 Porphobilinogen + H2O <=> Hydroxymethylbilane + 4 Ammonia (R00084, EC 2.5.1.61). Catalysed by hydroxymethylbilane synthase: BOUR_00311.
6. Hydroxymethylbilane => Uroporphyrinogen III. Hydroxymethylbilane <=> Uroporphyrinogen III + H2O (R03165, EC 4.2.1.75). Catalysed by uroporphyrinogen-III synthase: BOUR_00462.
7. Uroporphyrinogen III => Coproporphyrinogen III. Uroporphyrinogen III <=> Coproporphyrinogen III + 4 CO2 (R03197, EC 4.1.1.37). Catalysed by uroporphyrinogen decarboxylase: BOUR_00800.
8. Coproporphyrinogen III => Protoporphyrinogen IX. Coproporphyrinogen III + 2 S-Adenosyl-L-methionine <=> Protoporphyrinogen IX + 2 CO2 + 2 L-Methionine + 2 5'-Deoxyadenosine (R06895, EC 1.3.98.3). Catalysed by oxygen-independent coproporphyrinogen III oxidase: BOUR_00799.
9. Protoporphyrinogen IX => Protoporphyrin. Protoporphyrinogen IX + 3 Oxygen <=> Protoporphyrin + 3 Hydrogen peroxide (R03222, EC 1.3.3.4). Catalysed by protoporphyrinogen/coproporphyrinogen III oxidase: BOUR_00798.
10. Protoporphyrin => Heme. Protoporphyrin + Fe2+ <=> Heme + 2 H+ (R00310, EC 4.98.1.1). Catalysed by protoporphyrin/coproporphyrin ferrochelatase: BOUR_00519.

[Tetrahydrofolate biosynthesis, mediated by ribA and trpF, GTP => THF (module M00840, complete in this genome)]
1. GTP => 2,5-Diamino-6-(5-phospho-D-ribosylamino)pyrimidin-4(3H)-one. GTP + 4 H2O <=> Formate + 2,5-Diamino-6-(5-phospho-D-ribosylamino)pyrimidin-4(3H)-one + 2 Orthophosphate (R00425, EC 3.5.4.25). Catalysed by 3,4-dihydroxy 2-butanone 4-phosphate synthase / GTP cyclohydrolase II: BOUR_00780.
2. 2,5-Diamino-6-(5-phospho-D-ribosylamino)pyrimidin-4(3H)-one => Dihydroneopterin phosphate. 2,5-Diamino-6-(5-phospho-D-ribosylamino)pyrimidin-4(3H)-one <=> Dihydroneopterin phosphate + H2O (R11072, EC 4.2.1.160). Catalysed by 2,5-diamino-6-(5-phospho-D-ribosylamino)pyrimidin-4(3H)-one isomerase/dehydratase: BOUR_00345.
3. Dihydroneopterin phosphate => 7,8-Dihydroneopterin. Reaction R04621. No gene is listed for this step.
4. 7,8-Dihydroneopterin => 6-(Hydroxymethyl)-7,8-dihydropterin. 7,8-Dihydroneopterin <=> Glycolaldehyde + 6-(Hydroxymethyl)-7,8-dihydropterin (R03504, EC 4.1.2.25). Catalysed by 7,8-dihydroneopterin aldolase/epimerase/oxygenase: BOUR_00654.
5. 6-(Hydroxymethyl)-7,8-dihydropterin => 6-Hydroxymethyl-7,8-dihydropterin diphosphate. ATP + 6-(Hydroxymethyl)-7,8-dihydropterin <=> AMP + 6-Hydroxymethyl-7,8-dihydropterin diphosphate (R03503, EC 2.7.6.3). Catalysed by 2-amino-4-hydroxy-6-hydroxymethyldihydropteridine diphosphokinase / dihydropteroate synthase: BOUR_00653.
6. From the product of step 4: 6-(Hydroxymethyl)-7,8-dihydropterin => Dihydropteroate. 6-(Hydroxymethyl)-7,8-dihydropterin + 4-Aminobenzoate <=> Dihydropteroate + H2O (R03066, EC 2.5.1.15). Catalysed by 2-amino-4-hydroxy-6-hydroxymethyldihydropteridine diphosphokinase / dihydropteroate synthase: BOUR_00653.
7. From the product of step 5: 6-Hydroxymethyl-7,8-dihydropterin diphosphate => Dihydropteroate. 6-Hydroxymethyl-7,8-dihydropterin diphosphate + 4-Aminobenzoate <=> Diphosphate + Dihydropteroate (R03067, EC 2.5.1.15). Catalysed by 2-amino-4-hydroxy-6-hydroxymethyldihydropteridine diphosphokinase / dihydropteroate synthase: BOUR_00653.
8. Dihydropteroate => Dihydrofolate. ATP + Dihydropteroate + L-Glutamate <=> ADP + Orthophosphate + Dihydrofolate (R02237, EC 6.3.2.12, 6.3.2.17). Catalysed by dihydrofolate synthase / folylpolyglutamate synthase: BOUR_00651.
9. Dihydrofolate <=> Tetrahydrofolate. Tetrahydrofolate + NAD+ <=> Dihydrofolate + NADH + H+ (R00936, EC 1.5.1.3). Catalysed by dihydrofolate reductase: BOUR_00652. Alternatively: Tetrahydrofolate + NADP+ <=> Dihydrofolate + NADPH + H+ (R00939, EC 1.5.1.3). Catalysed by dihydrofolate reductase: BOUR_00652.

[Pyrimidine ribonucleotide biosynthesis, UMP => UDP/UTP,CDP/CTP (module M00052, complete in this genome)]
1. UMP <=> UDP. ATP + UMP <=> ADP + UDP (R00158, EC 2.7.4.22). Catalysed by uridylate kinase: BOUR_00725.
2. UDP <=> UTP. ATP + UDP <=> ADP + UTP (R00156, EC 2.7.4.6). Catalysed by nucleoside-diphosphate kinase: BOUR_00535.
3. UTP => CTP. ATP + UTP + Ammonia <=> ADP + Orthophosphate + CTP (R00571, EC 6.3.4.2). Catalysed by CTP synthase: BOUR_00191. Alternatively: ATP + UTP + L-Glutamine + H2O <=> ADP + Orthophosphate + CTP + L-Glutamate (R00573, EC 6.3.4.2). Catalysed by CTP synthase: BOUR_00191.
4. CTP <=> CDP. ATP + CDP <=> ADP + CTP (R00570, EC 2.7.4.6). Catalysed by nucleoside-diphosphate kinase: BOUR_00535.

[Riboflavin biosynthesis, plants and bacteria, GTP => riboflavin/FMN/FAD (module M00125, partly present)]
1. GTP => 2,5-Diamino-6-(5-phospho-D-ribosylamino)pyrimidin-4(3H)-one. Reaction R00425 (BOUR_00780), as in step 1 of module M00840.
2. 2,5-Diamino-6-(5-phospho-D-ribosylamino)pyrimidin-4(3H)-one => 5-Amino-6-(5'-phosphoribosylamino)uracil. 2,5-Diamino-6-(5-phospho-D-ribosylamino)pyrimidin-4(3H)-one + H2O <=> 5-Amino-6-(5'-phosphoribosylamino)uracil + Ammonia (R03459, EC 3.5.4.26). Catalysed by diaminohydroxyphosphoribosylaminopyrimidine deaminase / 5-amino-6-(5-phosphoribosylamino)uracil reductase: BOUR_00779.
3. 5-Amino-6-(5'-phosphoribosylamino)uracil => 5-Amino-6-(5'-phospho-D-ribitylamino)uracil. 5-Amino-6-(5'-phospho-D-ribitylamino)uracil + NADP+ <=> 5-Amino-6-(5'-phosphoribosylamino)uracil + NADPH + H+ (R03458, EC 1.1.1.193). Catalysed by diaminohydroxyphosphoribosylaminopyrimidine deaminase / 5-amino-6-(5-phosphoribosylamino)uracil reductase: BOUR_00779.
4. 5-Amino-6-(5'-phospho-D-ribitylamino)uracil => 5-Amino-6-(1-D-ribitylamino)uracil. Reaction R07280. No gene is listed for this step.
5. New starting compound: D-Ribulose 5-phosphate => L-3,4-Dihydroxybutan-2-one 4-phosphate. D-Ribulose 5-phosphate <=> L-3,4-Dihydroxybutan-2-one 4-phosphate + Formate (R07281, EC 4.1.99.12). Catalysed by 3,4-dihydroxy 2-butanone 4-phosphate synthase / GTP cyclohydrolase II: BOUR_00780.
6. 5-Amino-6-(1-D-ribitylamino)uracil + L-3,4-Dihydroxybutan-2-one 4-phosphate => 6,7-Dimethyl-8-(D-ribityl)lumazine. 5-Amino-6-(1-D-ribitylamino)uracil + L-3,4-Dihydroxybutan-2-one 4-phosphate <=> 6,7-Dimethyl-8-(D-ribityl)lumazine + 2 H2O + Orthophosphate (R04457, EC 2.5.1.78). Catalysed by 6,7-dimethyl-8-ribityllumazine synthase: BOUR_00781.
7. 6,7-Dimethyl-8-(D-ribityl)lumazine => Riboflavin. 2 6,7-Dimethyl-8-(D-ribityl)lumazine <=> Riboflavin + 5-Amino-6-(1-D-ribitylamino)uracil (R00066, EC 2.5.1.9). Catalysed by riboflavin synthase: BOUR_00430.
8. Riboflavin => FMN. ATP + Riboflavin <=> ADP + FMN (R00549, EC 2.7.1.26). Catalysed by riboflavin kinase / FMN adenylyltransferase: BOUR_00095.
9. FMN => FAD. ATP + FMN <=> Diphosphate + FAD (R00161, EC 2.7.7.2). Catalysed by riboflavin kinase / FMN adenylyltransferase: BOUR_00095.

[Pimeloyl-ACP biosynthesis, BioC-BioH pathway, malonyl-ACP => pimeloyl-ACP (module M00572, partly present)]
1. Malonyl-[acyl-carrier protein] => Malonyl-[acp] methyl ester. Reaction R09543. No gene is listed for this step.
2. Malonyl-[acp] methyl ester => 3-Ketoglutaryl-[acp] methyl ester. Malonyl-[acp] methyl ester + Malonyl-[acyl-carrier protein] <=> 3-Ketoglutaryl-[acp] methyl ester + CO2 + Acyl-carrier protein (R10115, EC 2.3.1.179). Catalysed by 3-oxoacyl-[acyl-carrier-protein] synthase II: BOUR_00827.
3. 3-Ketoglutaryl-[acp] methyl ester => 3-Hydroxyglutaryl-[acp] methyl ester. 3-Ketoglutaryl-[acp] methyl ester + NADPH + H+ <=> 3-Hydroxyglutaryl-[acp] methyl ester + NADP+ (R10116, EC 1.1.1.100). Catalysed by 3-oxoacyl-[acyl-carrier protein] reductase: BOUR_00249.
4. 3-Hydroxyglutaryl-[acp] methyl ester => Enoylglutaryl-[acp] methyl ester. 3-Hydroxyglutaryl-[acp] methyl ester <=> Enoylglutaryl-[acp] methyl ester + H2O (R10117, EC 4.2.1.59). Catalysed by 3-hydroxyacyl-[acyl-carrier-protein] dehydratase: BOUR_00568.
5. Enoylglutaryl-[acp] methyl ester => Glutaryl-[acp] methyl ester. Enoylglutaryl-[acp] methyl ester + NADPH + H+ <=> Glutaryl-[acp] methyl ester + NADP+ (R10118, EC 1.3.1.10). Catalysed by enoyl-[acyl-carrier protein] reductase I: BOUR_00106.
6. Glutaryl-[acp] methyl ester => 3-Ketopimeloyl-[acp] methyl ester. Glutaryl-[acp] methyl ester + Malonyl-[acyl-carrier protein] <=> 3-Ketopimeloyl-[acp] methyl ester + CO2 + Acyl-carrier protein (R10119, EC 2.3.1.179). Catalysed by 3-oxoacyl-[acyl-carrier-protein] synthase II: BOUR_00827.
7. 3-Ketopimeloyl-[acp] methyl ester => 3-Hydroxypimeloyl-[acp] methyl ester. 3-Ketopimeloyl-[acp] methyl ester + NADPH + H+ <=> 3-Hydroxypimeloyl-[acp] methyl ester + NADP+ (R10120, EC 1.1.1.100). Catalysed by 3-oxoacyl-[acyl-carrier protein] reductase: BOUR_00249.
8. 3-Hydroxypimeloyl-[acp] methyl ester => Enoylpimeloyl-[acp] methyl ester. 3-Hydroxypimeloyl-[acp] methyl ester <=> Enoylpimeloyl-[acp] methyl ester + H2O (R10121, EC 4.2.1.59). Catalysed by 3-hydroxyacyl-[acyl-carrier-protein] dehydratase: BOUR_00568.
9. Enoylpimeloyl-[acp] methyl ester => Pimeloyl-[acyl-carrier protein] methyl ester. Enoylpimeloyl-[acp] methyl ester + NADPH + H+ <=> Pimeloyl-[acyl-carrier protein] methyl ester + NADP+ (R10122, EC 1.3.1.10). Catalysed by enoyl-[acyl-carrier protein] reductase I: BOUR_00106.
10. Pimeloyl-[acyl-carrier protein] methyl ester => Pimeloyl-[acyl-carrier protein]. Reaction R09725. No gene is listed for this step.

[Heme biosynthesis, bacteria, glutamyl-tRNA => coproporphyrin III => heme (module M00926, partly present)]
1. L-Glutamyl-tRNA(Glu) => (S)-4-Amino-5-oxopentanoate. Reaction R04109 (BOUR_00706), as in step 2 of module M00121.
2. (S)-4-Amino-5-oxopentanoate => 5-Aminolevulinate. Reaction R02272 (BOUR_00220), as in step 3 of module M00121.
3. 5-Aminolevulinate => Porphobilinogen. Reaction R00036 (BOUR_00674), as in step 4 of module M00121.
4. Porphobilinogen => Hydroxymethylbilane. Reaction R00084 (BOUR_00311), as in step 5 of module M00121.
5. Hydroxymethylbilane => Uroporphyrinogen III. Reaction R03165 (BOUR_00462), as in step 6 of module M00121.
6. Uroporphyrinogen III => Coproporphyrinogen III. Reaction R03197 (BOUR_00800), as in step 7 of module M00121.
7. Coproporphyrinogen III => Coproporphyrin III. Coproporphyrinogen III + 3 Oxygen <=> Coproporphyrin III + 3 Hydrogen peroxide (R04178, EC 1.3.3.15). Catalysed by protoporphyrinogen/coproporphyrinogen III oxidase: BOUR_00798.
8. Coproporphyrin III => Fe-coproporphyrin III. Fe-coproporphyrin III + 2 H+ <=> Coproporphyrin III + Fe2+ (R11329, EC 4.99.1.9). Catalysed by protoporphyrin/coproporphyrin ferrochelatase: BOUR_00519.
9. Fe-coproporphyrin III => Heme. Reaction R11522. No gene is listed for this step.

[C1-unit interconversion, prokaryotes (module M00140, partly present)]
1. Tetrahydrofolate => 5,10-Methylenetetrahydrofolate. 5,10-Methylenetetrahydrofolate + Glycine + H2O <=> Tetrahydrofolate + L-Serine (R00945, EC 2.1.2.1). Catalysed by glycine hydroxymethyltransferase: BOUR_00461.
2. 5,10-Methylenetetrahydrofolate <=> 5,10-Methenyltetrahydrofolate. 5,10-Methylenetetrahydrofolate + NADP+ <=> 5,10-Methenyltetrahydrofolate + NADPH (R01220, EC 1.5.1.5). Catalysed by methylenetetrahydrofolate dehydrogenase (NADP+) / methenyltetrahydrofolate cyclohydrolase: BOUR_00082.
3. 5,10-Methenyltetrahydrofolate <=> 10-Formyltetrahydrofolate. 5,10-Methenyltetrahydrofolate + H2O <=> 10-Formyltetrahydrofolate + H+ (R01655, EC 3.5.4.9). Catalysed by methylenetetrahydrofolate dehydrogenase (NADP+) / methenyltetrahydrofolate cyclohydrolase: BOUR_00082.
4. 10-Formyltetrahydrofolate => Tetrahydrofolate. Reaction R00943. No gene is listed for this step.

[Adenine ribonucleotide biosynthesis, IMP => ADP,ATP (module M00049, partly present)]
1. IMP => N6-(1,2-Dicarboxyethyl)-AMP. Reaction R01135. No gene is listed for this step.
2. N6-(1,2-Dicarboxyethyl)-AMP => AMP. Reaction R01083. No gene is listed for this step.
3. AMP => ADP. ATP + AMP <=> 2 ADP (R00127, EC 2.7.4.3). Catalysed by adenylate kinase: BOUR_00132.
4. ADP => ATP. ATP + NDP <=> ADP + Nucleoside triphosphate (R00331, EC 2.7.4.6). Catalysed by nucleoside-diphosphate kinase: BOUR_00535.

[Lipoic acid biosynthesis, plants and bacteria, octanoyl-ACP => dihydrolipoyl-E2/H (module M00881, partly present)]
1. Octanoyl-[acp] => [Lipoyl-carrier protein E2]-N6-octanoyl-L-lysine. Reaction R12427. No gene is listed for this step.
2. [Lipoyl-carrier protein E2]-N6-octanoyl-L-lysine => Enzyme N6-(dihydrolipoyl)lysine. [Lipoyl-carrier protein E2]-N6-octanoyl-L-lysine + [Fe-S] cluster scaffold protein carrying a [4Fe-4S]2+ cluster + 2 S-Adenosyl-L-methionine + 2 Reduced [2Fe-2S] ferredoxin + 8 H+ <=> Enzyme N6-(dihydrolipoyl)lysine + [Fe-S] cluster scaffold protein + 2 Hydrogen sulfide + 4 Fe2+ + 2 L-Methionine + 2 5'-Deoxyadenosine + 2 Oxidized [2Fe-2S] ferredoxin (R12423, EC 2.8.1.8). Catalysed by lipoyl synthase: BOUR_00595.
3. From the substrate of step 1: Octanoyl-[acp] => [Glycine cleavage system H]-N6-octanoyl-L-lysine. Reaction R12428. No gene is listed for this step.
4. [Glycine cleavage system H]-N6-octanoyl-L-lysine => Dihydrolipoylprotein. [Glycine cleavage system H]-N6-octanoyl-L-lysine + [Fe-S] cluster scaffold protein carrying a [4Fe-4S]2+ cluster + 2 S-Adenosyl-L-methionine + 2 Reduced [2Fe-2S] ferredoxin + 8 H+ <=> Dihydrolipoylprotein + [Fe-S] cluster scaffold protein + 2 Hydrogen sulfide + 4 Fe2+ + 2 L-Methionine + 2 5'-Deoxyadenosine + 2 Oxidized [2Fe-2S] ferredoxin (R12424, EC 2.8.1.8). Catalysed by lipoyl synthase: BOUR_00595.

[Further reactions]
  Demethylmenaquinol => Menaquinol. Demethylmenaquinol + S-Adenosyl-L-methionine <=> Menaquinol + S-Adenosyl-L-homocysteine (R09736, EC 2.1.1.163). Catalysed by demethylmenaquinone methyltransferase / 2-methoxy-6-polyprenyl-1,4-benzoquinol methylase: BOUR_00457.
  4-Hydroxybenzoate + all-trans-Polyprenyl diphosphate => 4-Hydroxy-3-polyprenylbenzoate. all-trans-Polyprenyl diphosphate + 4-Hydroxybenzoate <=> 4-Hydroxy-3-polyprenylbenzoate + Diphosphate (R05000, EC 2.5.1.39). Catalysed by 4-hydroxybenzoate polyprenyltransferase: BOUR_00229.
  4-Hydroxy-3-polyprenylbenzoate => 2-Polyprenylphenol. 2-Polyprenylphenol + CO2 <=> 4-Hydroxy-3-polyprenylbenzoate (R04985, EC 4.1.1.98). Catalysed by flavin prenyltransferase: BOUR_00230.
  2-Methoxy-6-all-trans-polyprenyl-1,4-benzoquinol => 5-Methoxy-2-methyl-3-(all-trans-polyprenyl)benzene-1,4-diol. S-Adenosyl-L-methionine + 2-Methoxy-6-all-trans-polyprenyl-1,4-benzoquinol <=> S-Adenosyl-L-homocysteine + 5-Methoxy-2-methyl-3-(all-trans-polyprenyl)benzene-1,4-diol (R09737, EC 2.1.1.201). Catalysed by demethylmenaquinone methyltransferase / 2-methoxy-6-polyprenyl-1,4-benzoquinol methylase: BOUR_00457.
  Pimeloyl-[acyl-carrier protein] => 8-Amino-7-oxononanoate. Pimeloyl-[acyl-carrier protein] + L-Alanine <=> 8-Amino-7-oxononanoate + Acyl-carrier protein + CO2 (R10124, EC 2.3.1.47). Catalysed by 8-amino-7-oxononanoate synthase: BOUR_00834.
  Pimeloyl-CoA => 8-Amino-7-oxononanoate. Pimeloyl-CoA + L-Alanine <=> 8-Amino-7-oxononanoate + CoA + CO2 (R03210, EC 2.3.1.47). Catalysed by 8-amino-7-oxononanoate synthase: BOUR_00834.
  3-[(1-Carboxyvinyl)oxy]benzoate => 6-Amino-6-deoxyfutalosine. S-Adenosyl-L-methionine + 3-[(1-Carboxyvinyl)oxy]benzoate + H2O <=> 6-Amino-6-deoxyfutalosine + L-Methionine + HCO3- (R10667, EC 2.5.1.120). Catalysed by aminodeoxyfutalosine synthase: BOUR_00455.
  Dehypoxanthine futalosine => Cyclic dehypoxanthine futalosine. Dehypoxanthine futalosine + S-Adenosyl-L-methionine <=> Cyclic dehypoxanthine futalosine + 5'-Deoxyadenosine + L-Methionine (R08588, EC 1.21.98.1). Catalysed by cyclic dehypoxanthinyl futalosine synthase: BOUR_00824.
  Dephospho-CoA => CoA. ATP + Dephospho-CoA <=> ADP + CoA (R00130, EC 2.7.1.24). Catalysed by dephospho-CoA kinase: BOUR_00526.
  Dihydrofolate <=> Folate. Dihydrofolate + NAD+ <=> Folate + NADH + H+ (R02235, EC 1.5.1.3). Catalysed by dihydrofolate reductase: BOUR_00652.
  Folate => Tetrahydrofolate. Tetrahydrofolate + 2 NAD+ <=> Folate + 2 NADH + 2 H+ (R00937, EC 1.5.1.3). Catalysed by dihydrofolate reductase: BOUR_00652.
  Tetrahydrofolate <=> THF-L-glutamate. ATP + Tetrahydrofolate + L-Glutamate <=> ADP + Orthophosphate + THF-L-glutamate (R00942, EC 6.3.2.17). Catalysed by dihydrofolate synthase / folylpolyglutamate synthase: BOUR_00651.
  Folate => Tetrahydrofolate. Tetrahydrofolate + 2 NADP+ <=> Folate + 2 NADPH + 2 H+ (R00940, EC 1.5.1.3). Catalysed by dihydrofolate reductase: BOUR_00652.
  Dihydrofolate <=> Folate. Dihydrofolate + NADP+ <=> Folate + NADPH + H+ (R02236, EC 1.5.1.3). Catalysed by dihydrofolate reductase: BOUR_00652.
  Enzyme N6-(dihydrolipoyl)lysine <=> Enzyme N6-(lipoyl)lysine. Enzyme N6-(dihydrolipoyl)lysine + NAD+ <=> Enzyme N6-(lipoyl)lysine + NADH + H+ (R07618, EC 1.8.1.4). Catalysed by dihydrolipoyl dehydrogenase: BOUR_00594.
  L-Cysteine => [Enzyme]-S-sulfanylcysteine. [Enzyme]-cysteine + L-Cysteine <=> [Enzyme]-S-sulfanylcysteine + L-Alanine (R07460, EC 2.8.1.7). Catalysed by cysteine desulfurase: BOUR_00270, BOUR_00770.
  Octanoic acid => [Lipoyl-carrier protein E2]-N6-octanoyl-L-lysine. ATP + Octanoic acid + Lipoyl-carrier protein E2 <=> [Lipoyl-carrier protein E2]-N6-octanoyl-L-lysine + AMP + Diphosphate (R12429, EC 6.3.1.20). Catalysed by lipoate---protein ligase: BOUR_00297, BOUR_00534.
  7,8-Dihydrobiopterin => Tetrahydrobiopterin. Tetrahydrobiopterin + NADP+ <=> 7,8-Dihydrobiopterin + NADPH + H+ (R11765, EC 1.5.1.3). Catalysed by dihydrofolate reductase: BOUR_00652.
  THF-polyglutamate <=> THF-polyglutamate. ATP + THF-polyglutamate(n) + L-Glutamate <=> ADP + Orthophosphate + THF-polyglutamate(n+1) (R04241, EC 6.3.2.17). Catalysed by dihydrofolate synthase / folylpolyglutamate synthase: BOUR_00651.

[Modules complete in this genome]
  Pyrimidine ribonucleotide biosynthesis, UMP => UDP/UTP,CDP/CTP (M00052)
  Heme biosynthesis, plants and bacteria, glutamate => heme (M00121)
  Tetrahydrofolate biosynthesis, mediated by ribA and trpF, GTP => THF (M00840)
